One subsystem of 1267754.3 (emmamglass/PATHGENN), a genome-scale metabolic model of Corynebacterium urealyticum DSM 7111: 7 reactions and 7 genes.
The model file names no subsystems; reactions are grouped by the subsystem or pathway that their identifiers have in BiGG, VMH, KEGG or MetaCyc, so a group may be only a fragment of its pathway.
Identifiers like scn:Solca_0344 are KEGG genes, often of other species, which seem to stand in for this genome's matching genes.

1. Coenzyme B:coenzyme M:methanophenazine oxidoreductase, EC 1.8.98.1
   CoM-S-S-CoB + Dihydromethanophenazine ⇌ HTP + Methanophenazine + CoM  (cytosol)
   Genes: scn:Solca_0344

2. Fructose-Bisphosphate Aldolase, Putative, EC 4.1.2.13
   Glycerone-phosphate + Glyceraldehyde3-phosphate ⇌ D-fructose-1,6-bisphosphate  (cytosol)
   Genes: cur:cu1785

3. Phosphofructokinase, EC 2.7.1.11
   D-fructose-6-phosphate + ATP ⇌ D-fructose-1,6-bisphosphate + ADP + H+  (cytosol)
   Genes: cur:cu0738

4. Fructose-1,6-Bisphosphatase, Putative / D-Fructose-1,6-Bisphosphate 1-Phosphohydrolase, Putative / Fbpase, Putative, EC 3.1.3.11
   H2O + D-fructose-1,6-bisphosphate ⇌ Phosphate + D-fructose-6-phosphate  (cytosol)
   Genes: cur:cu0614

5. 5,10-methylenetetrahydromethanopterin:glycine hydroxymethyltransferase, EC 2.1.2.-, 2.1.2.1
   H4MPT + L-Serine ⇌ 5,10-Methylenetetrahydromethanopterin + H2O + Glycine  (cytosol)
   Genes: cur:cu0604

6. Methylamine:L-glutamate N-methyltransferase, EC 2.1.1.21
   Methanamine + L-Glutamate ⇌ N-Methyl-L-glutamate + NH3  (cytosol)
   Genes: gah:GAH_01669

7. (2S)-Lactyl-2-Diphospho-5'-Guanosine:7,8-Didemethyl-8-Hydroxy-5-Deazariboflavin Lactylphosphotransferase, EC 2.7.8.28
   7,8-didemethyl-8-hydroxy-5-deazariboflavin + lactyl-(2)-diphospho-(5')-guanosine → 10-[(2S,3S,4R)-5-{[(1S)-1-carboxylatoethyl phosphonato]oxy}-2,3,4-trihydroxypentyl]-8-hydroxy- 2,4-dioxo-2H,3H,4H,10H-pyrimido[4,5-b]quinolin-3-ide + H+ + GMP  (cytosol)
   Genes: pdx:Psed_1331

Subsystem: Methane metabolism